One subsystem of EMBL GEMs Ruminiclostridium thermocellum ATCC 27405, a genome-scale metabolic model of Ruminiclostridium thermocellum ATCC 27405: 7 reactions and 9 genes.
The model file names no subsystems; reactions are grouped by the subsystem or pathway that their identifiers have in BiGG, VMH, KEGG or MetaCyc, so a group may be only a fragment of its pathway.

1. Glucose 6 phosphate isomerase, EC 5.3.1.9
   D-Glucose 6-phosphate ⇌ Beta D glucose 6 phosphate  (cytosol)
   Genes: CTHE_RS01130 [WP_003512317_1]

2. Ribose-5-phosphate isomerase, EC 5.3.1.6
   Alpha-D-Ribose 5-phosphate ⇌ D-Ribulose 5-phosphate  (cytosol)
   Genes: rpiB [WP_003512981_1]

3. Ribulose 5-phosphate 3-epimerase, EC 5.1.3.1
   D-Ribulose 5-phosphate ⇌ D-Xylulose 5-phosphate  (cytosol)
   Genes: rpe [WP_003517659_1]

4. Transketolase, EC 2.2.1.1
   Alpha-D-Ribose 5-phosphate + D-Xylulose 5-phosphate ⇌ Glyceraldehyde 3-phosphate + Sedoheptulose 7-phosphate  (cytosol)
   Genes: (CTHE_RS14125 [WP_003512770_1] and CTHE_RS14130 [WP_020457897_1]) or (CTHE_RS12730 [WP_003513185_1] and CTHE_RS12725 [WP_003513187_1])

5. Transketolase, EC 2.2.1.1
   D-Erythrose 4-phosphate + D-Xylulose 5-phosphate ⇌ D-Fructose 6-phosphate + Glyceraldehyde 3-phosphate  (cytosol)
   Genes: (CTHE_RS14125 [WP_003512770_1] and CTHE_RS14130 [WP_020457897_1]) or (CTHE_RS12730 [WP_003513185_1] and CTHE_RS12725 [WP_003513187_1])

6. Phosphofructokinase (s7p), EC 2.7.1.11
   ATP + Sedoheptulose 7-phosphate → ADP + H+ + Sedoheptulose 1,7-bisphosphate  (cytosol)
   Genes: CTHE_RS01815 [WP_003512592_1] or pfkA [WP_003517489_1]

7. Sedoheptulose 1,7-bisphosphate D-glyceraldehyde-3-phosphate-lyase, EC 4.1.2.13
   Sedoheptulose 1,7-bisphosphate ⇌ Dihydroxyacetone phosphate + D-Erythrose 4-phosphate  (cytosol)

Subsystem: Pentose phosphate pathway